Model Exported from COBRA Toolbox (emilpaulitz/PCM): lipid remodeling, cold stress (part 3 of 3)
Organism: an organism or community that the file does not name
304 reactions and 2 genes.

reaction | equation | compartment | EC | gene rule | PMID
PES_pg55_EXP_2: phytyl ester synthase | [FA0705] CoA 16:2(7Z,10Z) [(7Z,10Z)-Hexadecadienoyl-CoA] [chloroplastMembrane] + [GL0201] DG(18:2(9Z,12Z)/18:2(9Z,12Z)) [chloroplastMembrane] → CoA [chloroplast] + [GL0301] TG(16:2(7Z,10Z)_18:2(9Z,12Z)_18:2(9Z,12Z)) [plastoglobuli] | several | 2.3.1.- | ATShahdara_3G36000 | -
PES_pg56_EXP_1: phytyl ester synthase | [FA0705] CoA 16:2(7Z,10Z) [(7Z,10Z)-Hexadecadienoyl-CoA] [chloroplastMembrane] + [GL0201] DG(18:2(9Z,12Z)_18:3(9Z,12Z,15Z)) [chloroplastMembrane] → CoA [chloroplast] + [GL0301] TG(16:2(7Z,10Z)_18:2(9Z,12Z)_18:3(9Z,12Z,15Z)) [plastoglobuli] | several | 2.3.1.- | ATShahdara_1G49950 | -
PES_pg56_EXP_2: phytyl ester synthase | [FA0705] CoA 16:2(7Z,10Z) [(7Z,10Z)-Hexadecadienoyl-CoA] [chloroplastMembrane] + [GL0201] DG(18:2(9Z,12Z)_18:3(9Z,12Z,15Z)) [chloroplastMembrane] → CoA [chloroplast] + [GL0301] TG(16:2(7Z,10Z)_18:2(9Z,12Z)_18:3(9Z,12Z,15Z)) [plastoglobuli] | several | 2.3.1.- | ATShahdara_3G36000 | -
PES_pg57_EXP_1: phytyl ester synthase | [FA0705] CoA 16:2(7Z,10Z) [(7Z,10Z)-Hexadecadienoyl-CoA] [chloroplastMembrane] + [GL0201] DG(18:3(9Z,12Z,15Z)/18:3(9Z,12Z,15Z)) [chloroplastMembrane] → CoA [chloroplast] + [GL0301] TG(16:2(7Z,10Z)_18:3(9Z,12Z,15Z)_18:3(9Z,12Z,15Z)) [plastoglobuli] | several | 2.3.1.- | ATShahdara_1G49950 | -
PES_pg57_EXP_2: phytyl ester synthase | [FA0705] CoA 16:2(7Z,10Z) [(7Z,10Z)-Hexadecadienoyl-CoA] [chloroplastMembrane] + [GL0201] DG(18:3(9Z,12Z,15Z)/18:3(9Z,12Z,15Z)) [chloroplastMembrane] → CoA [chloroplast] + [GL0301] TG(16:2(7Z,10Z)_18:3(9Z,12Z,15Z)_18:3(9Z,12Z,15Z)) [plastoglobuli] | several | 2.3.1.- | ATShahdara_3G36000 | -
PES_pg58_EXP_1: phytyl ester synthase | [FA0705] CoA 16:3(7Z,10Z,13Z) [(7Z,10Z,13Z)-Hexadecatrienoyl-CoA] [chloroplastMembrane] + [GL0201] DG(16:0/16:0) [chloroplastMembrane] → CoA [chloroplast] + [GL0301] TG(16:0/16:0/16:3(7Z,10Z,13Z)) [plastoglobuli] | several | 2.3.1.- | ATShahdara_1G49950 | -
PES_pg58_EXP_2: phytyl ester synthase | [FA0705] CoA 16:3(7Z,10Z,13Z) [(7Z,10Z,13Z)-Hexadecatrienoyl-CoA] [chloroplastMembrane] + [GL0201] DG(16:0/16:0) [chloroplastMembrane] → CoA [chloroplast] + [GL0301] TG(16:0/16:0/16:3(7Z,10Z,13Z)) [plastoglobuli] | several | 2.3.1.- | ATShahdara_3G36000 | -
PES_pg59_EXP_1: phytyl ester synthase | [FA0705] CoA 16:3(7Z,10Z,13Z) [(7Z,10Z,13Z)-Hexadecatrienoyl-CoA] [chloroplastMembrane] + [GL0201] DG(16:1(7Z)_16:0) [chloroplastMembrane] → CoA [chloroplast] + [GL0301] TG(16:1(7Z)/16:0/16:3(7Z,10Z,13Z)) [plastoglobuli] | several | 2.3.1.- | ATShahdara_1G49950 | -
PES_pg59_EXP_2: phytyl ester synthase | [FA0705] CoA 16:3(7Z,10Z,13Z) [(7Z,10Z,13Z)-Hexadecatrienoyl-CoA] [chloroplastMembrane] + [GL0201] DG(16:1(7Z)_16:0) [chloroplastMembrane] → CoA [chloroplast] + [GL0301] TG(16:1(7Z)/16:0/16:3(7Z,10Z,13Z)) [plastoglobuli] | several | 2.3.1.- | ATShahdara_3G36000 | -
PES_pg5_EXP_1: phytyl ester synthase | [FA0706] 16:0-acp [Hexadecanoyl-[acyl-carrier-protein]] [chloroplast] + [GL0201] DG(16:2(7Z,10Z)/16:2(7Z,10Z)) [chloroplastMembrane] → holo-[acyl-carrier-protein] [chloroplast] + [GL0301] TG(16:2(7Z,10Z)/16:2(7Z,10Z)/16:0) [plastoglobuli] | several | 2.3.1.- | ATShahdara_1G49950 | -
PES_pg5_EXP_2: phytyl ester synthase | [FA0706] 16:0-acp [Hexadecanoyl-[acyl-carrier-protein]] [chloroplast] + [GL0201] DG(16:2(7Z,10Z)/16:2(7Z,10Z)) [chloroplastMembrane] → holo-[acyl-carrier-protein] [chloroplast] + [GL0301] TG(16:2(7Z,10Z)/16:2(7Z,10Z)/16:0) [plastoglobuli] | several | 2.3.1.- | ATShahdara_3G36000 | -
PES_pg60_EXP_1: phytyl ester synthase | [FA0705] CoA 16:3(7Z,10Z,13Z) [(7Z,10Z,13Z)-Hexadecatrienoyl-CoA] [chloroplastMembrane] + [GL0201] DG(16:1(7Z)/16:1(7Z)) [chloroplastMembrane] → CoA [chloroplast] + [GL0301] TG(16:1(7Z)/16:1(7Z)/16:3(7Z,10Z,13Z)) [plastoglobuli] | several | 2.3.1.- | ATShahdara_1G49950 | -
PES_pg60_EXP_2: phytyl ester synthase | [FA0705] CoA 16:3(7Z,10Z,13Z) [(7Z,10Z,13Z)-Hexadecatrienoyl-CoA] [chloroplastMembrane] + [GL0201] DG(16:1(7Z)/16:1(7Z)) [chloroplastMembrane] → CoA [chloroplast] + [GL0301] TG(16:1(7Z)/16:1(7Z)/16:3(7Z,10Z,13Z)) [plastoglobuli] | several | 2.3.1.- | ATShahdara_3G36000 | -
PES_pg61_EXP_1: phytyl ester synthase | [FA0705] CoA 16:3(7Z,10Z,13Z) [(7Z,10Z,13Z)-Hexadecatrienoyl-CoA] [chloroplastMembrane] + [GL0201] DG(16:1(7Z)_16:2(7Z,10Z)) [chloroplastMembrane] → CoA [chloroplast] + [GL0301] TG(16:1(7Z)_16:2(7Z,10Z)_16:3(7Z,10Z,13Z)) [plastoglobuli] | several | 2.3.1.- | ATShahdara_1G49950 | -
PES_pg61_EXP_2: phytyl ester synthase | [FA0705] CoA 16:3(7Z,10Z,13Z) [(7Z,10Z,13Z)-Hexadecatrienoyl-CoA] [chloroplastMembrane] + [GL0201] DG(16:1(7Z)_16:2(7Z,10Z)) [chloroplastMembrane] → CoA [chloroplast] + [GL0301] TG(16:1(7Z)_16:2(7Z,10Z)_16:3(7Z,10Z,13Z)) [plastoglobuli] | several | 2.3.1.- | ATShahdara_3G36000 | -
PES_pg62_EXP_1: phytyl ester synthase | [FA0705] CoA 16:3(7Z,10Z,13Z) [(7Z,10Z,13Z)-Hexadecatrienoyl-CoA] [chloroplastMembrane] + [GL0201] DG(16:2(7Z,10Z)/16:2(7Z,10Z)) [chloroplastMembrane] → CoA [chloroplast] + [GL0301] TG(16:2(7Z,10Z)_16:2(7Z,10Z)_16:3(7Z,10Z,13Z)) [plastoglobuli] | several | 2.3.1.- | ATShahdara_1G49950 | -
PES_pg62_EXP_2: phytyl ester synthase | [FA0705] CoA 16:3(7Z,10Z,13Z) [(7Z,10Z,13Z)-Hexadecatrienoyl-CoA] [chloroplastMembrane] + [GL0201] DG(16:2(7Z,10Z)/16:2(7Z,10Z)) [chloroplastMembrane] → CoA [chloroplast] + [GL0301] TG(16:2(7Z,10Z)_16:2(7Z,10Z)_16:3(7Z,10Z,13Z)) [plastoglobuli] | several | 2.3.1.- | ATShahdara_3G36000 | -
PES_pg63_EXP_1: phytyl ester synthase | [FA0705] CoA 16:3(7Z,10Z,13Z) [(7Z,10Z,13Z)-Hexadecatrienoyl-CoA] [chloroplastMembrane] + [GL0201] DG(16:2(7Z,10Z)/16:3(7Z,10Z,13Z)) [chloroplastMembrane] → CoA [chloroplast] + [GL0301] TG(16:2(7Z,10Z)/16:3(7Z,10Z,13Z)/16:3(7Z,10Z,13Z)) [plastoglobuli] | several | 2.3.1.- | ATShahdara_1G49950 | -
PES_pg63_EXP_2: phytyl ester synthase | [FA0705] CoA 16:3(7Z,10Z,13Z) [(7Z,10Z,13Z)-Hexadecatrienoyl-CoA] [chloroplastMembrane] + [GL0201] DG(16:2(7Z,10Z)/16:3(7Z,10Z,13Z)) [chloroplastMembrane] → CoA [chloroplast] + [GL0301] TG(16:2(7Z,10Z)/16:3(7Z,10Z,13Z)/16:3(7Z,10Z,13Z)) [plastoglobuli] | several | 2.3.1.- | ATShahdara_3G36000 | -
PES_pg64_EXP_1: phytyl ester synthase | [FA0705] CoA 16:3(7Z,10Z,13Z) [(7Z,10Z,13Z)-Hexadecatrienoyl-CoA] [chloroplastMembrane] + [GL0201] DG(18:1(9Z)/16:0), prokaryotic [chloroplastMembrane] → CoA [chloroplast] + [GL0301] TG(18:1(9Z)/16:0/16:3(7Z,10Z,13Z)) [plastoglobuli] | several | 2.3.1.- | ATShahdara_1G49950 | -
PES_pg64_EXP_2: phytyl ester synthase | [FA0705] CoA 16:3(7Z,10Z,13Z) [(7Z,10Z,13Z)-Hexadecatrienoyl-CoA] [chloroplastMembrane] + [GL0201] DG(18:1(9Z)/16:0), prokaryotic [chloroplastMembrane] → CoA [chloroplast] + [GL0301] TG(18:1(9Z)/16:0/16:3(7Z,10Z,13Z)) [plastoglobuli] | several | 2.3.1.- | ATShahdara_3G36000 | -
PES_pg65_EXP_1: phytyl ester synthase | [FA0705] CoA 16:3(7Z,10Z,13Z) [(7Z,10Z,13Z)-Hexadecatrienoyl-CoA] [chloroplastMembrane] + [GL0201] DG(18:1(9Z)/16:1(7Z)), prokaryotic [chloroplastMembrane] → CoA [chloroplast] + [GL0301] TG(18:1(9Z)/16:1(7Z)/16:3(7Z,10Z,13Z)) [plastoglobuli] | several | 2.3.1.- | ATShahdara_1G49950 | -
PES_pg65_EXP_2: phytyl ester synthase | [FA0705] CoA 16:3(7Z,10Z,13Z) [(7Z,10Z,13Z)-Hexadecatrienoyl-CoA] [chloroplastMembrane] + [GL0201] DG(18:1(9Z)/16:1(7Z)), prokaryotic [chloroplastMembrane] → CoA [chloroplast] + [GL0301] TG(18:1(9Z)/16:1(7Z)/16:3(7Z,10Z,13Z)) [plastoglobuli] | several | 2.3.1.- | ATShahdara_3G36000 | -
PES_pg66_EXP_1: phytyl ester synthase | [FA0705] CoA 16:3(7Z,10Z,13Z) [(7Z,10Z,13Z)-Hexadecatrienoyl-CoA] [chloroplastMembrane] + [GL0201] DG(16:0/18:3(9Z,12Z,15Z)), eukaryotic [chloroplastMembrane] → CoA [chloroplast] + [GL0301] TG(16:0_16:3(7Z,10Z,13Z)_18:3(9Z,12Z,15Z)) [plastoglobuli] | several | 2.3.1.- | ATShahdara_1G49950 | -
PES_pg66_EXP_2: phytyl ester synthase | [FA0705] CoA 16:3(7Z,10Z,13Z) [(7Z,10Z,13Z)-Hexadecatrienoyl-CoA] [chloroplastMembrane] + [GL0201] DG(16:0/18:3(9Z,12Z,15Z)), eukaryotic [chloroplastMembrane] → CoA [chloroplast] + [GL0301] TG(16:0_16:3(7Z,10Z,13Z)_18:3(9Z,12Z,15Z)) [plastoglobuli] | several | 2.3.1.- | ATShahdara_3G36000 | -
PES_pg67_EXP_1: phytyl ester synthase | [FA0705] CoA 16:3(7Z,10Z,13Z) [(7Z,10Z,13Z)-Hexadecatrienoyl-CoA] [chloroplastMembrane] + [GL0201] DG(18:1(9Z)/16:2(7Z,10Z)), prokaryotic [chloroplastMembrane] → CoA [chloroplast] + [GL0301] TG(16:2(7Z,10Z)_16:3(7Z,10Z,13Z)_18:1(9Z)) [plastoglobuli] | several | 2.3.1.- | ATShahdara_1G49950 | -
PES_pg67_EXP_2: phytyl ester synthase | [FA0705] CoA 16:3(7Z,10Z,13Z) [(7Z,10Z,13Z)-Hexadecatrienoyl-CoA] [chloroplastMembrane] + [GL0201] DG(18:1(9Z)/16:2(7Z,10Z)), prokaryotic [chloroplastMembrane] → CoA [chloroplast] + [GL0301] TG(16:2(7Z,10Z)_16:3(7Z,10Z,13Z)_18:1(9Z)) [plastoglobuli] | several | 2.3.1.- | ATShahdara_3G36000 | -
PES_pg68_EXP_1: phytyl ester synthase | [FA0705] CoA 16:3(7Z,10Z,13Z) [(7Z,10Z,13Z)-Hexadecatrienoyl-CoA] [chloroplastMembrane] + [GL0201] DG(18:2(9Z,12Z)/16:1(7Z)), prokaryotic [chloroplastMembrane] → CoA [chloroplast] + [GL0301] TG(16:1(7Z)_16:3(7Z,10Z,13Z)_18:2(9Z,12Z)) [plastoglobuli] | several | 2.3.1.- | ATShahdara_1G49950 | -
PES_pg68_EXP_2: phytyl ester synthase | [FA0705] CoA 16:3(7Z,10Z,13Z) [(7Z,10Z,13Z)-Hexadecatrienoyl-CoA] [chloroplastMembrane] + [GL0201] DG(18:2(9Z,12Z)/16:1(7Z)), prokaryotic [chloroplastMembrane] → CoA [chloroplast] + [GL0301] TG(16:1(7Z)_16:3(7Z,10Z,13Z)_18:2(9Z,12Z)) [plastoglobuli] | several | 2.3.1.- | ATShahdara_3G36000 | -
PES_pg69_EXP_1: phytyl ester synthase | [FA0705] CoA 16:3(7Z,10Z,13Z) [(7Z,10Z,13Z)-Hexadecatrienoyl-CoA] [chloroplastMembrane] + [GL0201] DG(18:2(9Z,12Z)/16:2(7Z,10Z)), prokaryotic [chloroplastMembrane] → CoA [chloroplast] + [GL0301] TG(16:2(7Z,10Z)_16:3(7Z,10Z,13Z)_18:2(9Z,12Z)) [plastoglobuli] | several | 2.3.1.- | ATShahdara_1G49950 | -
PES_pg69_EXP_2: phytyl ester synthase | [FA0705] CoA 16:3(7Z,10Z,13Z) [(7Z,10Z,13Z)-Hexadecatrienoyl-CoA] [chloroplastMembrane] + [GL0201] DG(18:2(9Z,12Z)/16:2(7Z,10Z)), prokaryotic [chloroplastMembrane] → CoA [chloroplast] + [GL0301] TG(16:2(7Z,10Z)_16:3(7Z,10Z,13Z)_18:2(9Z,12Z)) [plastoglobuli] | several | 2.3.1.- | ATShahdara_3G36000 | -
PES_pg6_EXP_1: phytyl ester synthase | [FA0706] 16:0-acp [Hexadecanoyl-[acyl-carrier-protein]] [chloroplast] + [GL0201] DG(16:2(7Z,10Z)/16:3(7Z,10Z,13Z)) [chloroplastMembrane] → holo-[acyl-carrier-protein] [chloroplast] + [GL0301] TG(16:2(7Z,10Z)/16:3(7Z,10Z,13Z)/16:0) [plastoglobuli] | several | 2.3.1.- | ATShahdara_1G49950 | -
PES_pg6_EXP_2: phytyl ester synthase | [FA0706] 16:0-acp [Hexadecanoyl-[acyl-carrier-protein]] [chloroplast] + [GL0201] DG(16:2(7Z,10Z)/16:3(7Z,10Z,13Z)) [chloroplastMembrane] → holo-[acyl-carrier-protein] [chloroplast] + [GL0301] TG(16:2(7Z,10Z)/16:3(7Z,10Z,13Z)/16:0) [plastoglobuli] | several | 2.3.1.- | ATShahdara_3G36000 | -
PES_pg70_EXP_1: phytyl ester synthase | [FA0705] CoA 16:3(7Z,10Z,13Z) [(7Z,10Z,13Z)-Hexadecatrienoyl-CoA] [chloroplastMembrane] + [GL0201] DG(18:2(9Z,12Z)/16:3(7Z,10Z,13Z)), prokaryotic [chloroplastMembrane] → CoA [chloroplast] + [GL0301] TG(18:2(9Z,12Z)/16:3(7Z,10Z,13Z)/16:3(7Z,10Z,13Z)) [plastoglobuli] | several | 2.3.1.- | ATShahdara_1G49950 | -
PES_pg70_EXP_2: phytyl ester synthase | [FA0705] CoA 16:3(7Z,10Z,13Z) [(7Z,10Z,13Z)-Hexadecatrienoyl-CoA] [chloroplastMembrane] + [GL0201] DG(18:2(9Z,12Z)/16:3(7Z,10Z,13Z)), prokaryotic [chloroplastMembrane] → CoA [chloroplast] + [GL0301] TG(18:2(9Z,12Z)/16:3(7Z,10Z,13Z)/16:3(7Z,10Z,13Z)) [plastoglobuli] | several | 2.3.1.- | ATShahdara_3G36000 | -
PES_pg71_EXP_1: phytyl ester synthase | [FA0705] CoA 16:3(7Z,10Z,13Z) [(7Z,10Z,13Z)-Hexadecatrienoyl-CoA] [chloroplastMembrane] + [GL0201] DG(18:3(9Z,12Z,15Z)/16:2(7Z,10Z)), prokaryotic [chloroplastMembrane] → CoA [chloroplast] + [GL0301] TG(16:2(7Z,10Z)_16:3(7Z,10Z,13Z)_18:3(9Z,12Z,15Z)) [plastoglobuli] | several | 2.3.1.- | ATShahdara_1G49950 | -
PES_pg71_EXP_2: phytyl ester synthase | [FA0705] CoA 16:3(7Z,10Z,13Z) [(7Z,10Z,13Z)-Hexadecatrienoyl-CoA] [chloroplastMembrane] + [GL0201] DG(18:3(9Z,12Z,15Z)/16:2(7Z,10Z)), prokaryotic [chloroplastMembrane] → CoA [chloroplast] + [GL0301] TG(16:2(7Z,10Z)_16:3(7Z,10Z,13Z)_18:3(9Z,12Z,15Z)) [plastoglobuli] | several | 2.3.1.- | ATShahdara_3G36000 | -
PES_pg72_EXP_1: phytyl ester synthase | [FA0705] CoA 16:3(7Z,10Z,13Z) [(7Z,10Z,13Z)-Hexadecatrienoyl-CoA] [chloroplastMembrane] + [GL0201] DG(18:3(9Z,12Z,15Z)/16:3(7Z,10Z,13Z)), prokaryotic [chloroplastMembrane] → CoA [chloroplast] + [GL0301] TG(18:3(9Z,12Z,15Z)/16:3(7Z,10Z,13Z)/16:3(7Z,10Z,13Z)) [plastoglobuli] | several | 2.3.1.- | ATShahdara_1G49950 | -
PES_pg72_EXP_2: phytyl ester synthase | [FA0705] CoA 16:3(7Z,10Z,13Z) [(7Z,10Z,13Z)-Hexadecatrienoyl-CoA] [chloroplastMembrane] + [GL0201] DG(18:3(9Z,12Z,15Z)/16:3(7Z,10Z,13Z)), prokaryotic [chloroplastMembrane] → CoA [chloroplast] + [GL0301] TG(18:3(9Z,12Z,15Z)/16:3(7Z,10Z,13Z)/16:3(7Z,10Z,13Z)) [plastoglobuli] | several | 2.3.1.- | ATShahdara_3G36000 | -
PES_pg73_EXP_1: phytyl ester synthase | [FA0705] CoA 16:3(7Z,10Z,13Z) [(7Z,10Z,13Z)-Hexadecatrienoyl-CoA] [chloroplastMembrane] + [GL0201] DG(18:1(9Z)_18:2(9Z,12Z)) [chloroplastMembrane] → CoA [chloroplast] + [GL0301] TG(16:3(7Z,10Z,13Z)_18:1(9Z)_18:2(9Z,12Z)) [plastoglobuli] | several | 2.3.1.- | ATShahdara_1G49950 | -
PES_pg73_EXP_2: phytyl ester synthase | [FA0705] CoA 16:3(7Z,10Z,13Z) [(7Z,10Z,13Z)-Hexadecatrienoyl-CoA] [chloroplastMembrane] + [GL0201] DG(18:1(9Z)_18:2(9Z,12Z)) [chloroplastMembrane] → CoA [chloroplast] + [GL0301] TG(16:3(7Z,10Z,13Z)_18:1(9Z)_18:2(9Z,12Z)) [plastoglobuli] | several | 2.3.1.- | ATShahdara_3G36000 | -
PES_pg74_EXP_1: phytyl ester synthase | [FA0705] CoA 16:3(7Z,10Z,13Z) [(7Z,10Z,13Z)-Hexadecatrienoyl-CoA] [chloroplastMembrane] + [GL0201] DG(18:2(9Z,12Z)/18:2(9Z,12Z)) [chloroplastMembrane] → CoA [chloroplast] + [GL0301] TG(16:3(7Z,10Z,13Z)_18:2(9Z,12Z)_18:2(9Z,12Z)) [plastoglobuli] | several | 2.3.1.- | ATShahdara_1G49950 | -
PES_pg74_EXP_2: phytyl ester synthase | [FA0705] CoA 16:3(7Z,10Z,13Z) [(7Z,10Z,13Z)-Hexadecatrienoyl-CoA] [chloroplastMembrane] + [GL0201] DG(18:2(9Z,12Z)/18:2(9Z,12Z)) [chloroplastMembrane] → CoA [chloroplast] + [GL0301] TG(16:3(7Z,10Z,13Z)_18:2(9Z,12Z)_18:2(9Z,12Z)) [plastoglobuli] | several | 2.3.1.- | ATShahdara_3G36000 | -
PES_pg75_EXP_1: phytyl ester synthase | [FA0705] CoA 16:3(7Z,10Z,13Z) [(7Z,10Z,13Z)-Hexadecatrienoyl-CoA] [chloroplastMembrane] + [GL0201] DG(18:2(9Z,12Z)_18:3(9Z,12Z,15Z)) [chloroplastMembrane] → CoA [chloroplast] + [GL0301] TG(16:3(7Z,10Z,13Z)_18:2(9Z,12Z)_18:3(9Z,12Z,15Z)) [plastoglobuli] | several | 2.3.1.- | ATShahdara_1G49950 | -
PES_pg75_EXP_2: phytyl ester synthase | [FA0705] CoA 16:3(7Z,10Z,13Z) [(7Z,10Z,13Z)-Hexadecatrienoyl-CoA] [chloroplastMembrane] + [GL0201] DG(18:2(9Z,12Z)_18:3(9Z,12Z,15Z)) [chloroplastMembrane] → CoA [chloroplast] + [GL0301] TG(16:3(7Z,10Z,13Z)_18:2(9Z,12Z)_18:3(9Z,12Z,15Z)) [plastoglobuli] | several | 2.3.1.- | ATShahdara_3G36000 | -
PES_pg76_EXP_1: phytyl ester synthase | [FA0705] CoA 16:3(7Z,10Z,13Z) [(7Z,10Z,13Z)-Hexadecatrienoyl-CoA] [chloroplastMembrane] + [GL0201] DG(18:3(9Z,12Z,15Z)/18:3(9Z,12Z,15Z)) [chloroplastMembrane] → CoA [chloroplast] + [GL0301] TG(16:3(7Z,10Z,13Z)_18:3(9Z,12Z,15Z)_18:3(9Z,12Z,15Z)) [plastoglobuli] | several | 2.3.1.- | ATShahdara_1G49950 | -
PES_pg76_EXP_2: phytyl ester synthase | [FA0705] CoA 16:3(7Z,10Z,13Z) [(7Z,10Z,13Z)-Hexadecatrienoyl-CoA] [chloroplastMembrane] + [GL0201] DG(18:3(9Z,12Z,15Z)/18:3(9Z,12Z,15Z)) [chloroplastMembrane] → CoA [chloroplast] + [GL0301] TG(16:3(7Z,10Z,13Z)_18:3(9Z,12Z,15Z)_18:3(9Z,12Z,15Z)) [plastoglobuli] | several | 2.3.1.- | ATShahdara_3G36000 | -
PES_pg77_EXP_1: phytyl ester synthase | [FA0706] 18:0-acp [Stearoyl-(acyl-carrier-protein)] [chloroplast] + [GL0201] DG(16:0/16:0) [chloroplastMembrane] → holo-[acyl-carrier-protein] [chloroplast] + [GL0301] TG(16:0/16:0/18:0) [plastoglobuli] | several | 2.3.1.- | ATShahdara_1G49950 | -
PES_pg77_EXP_2: phytyl ester synthase | [FA0706] 18:0-acp [Stearoyl-(acyl-carrier-protein)] [chloroplast] + [GL0201] DG(16:0/16:0) [chloroplastMembrane] → holo-[acyl-carrier-protein] [chloroplast] + [GL0301] TG(16:0/16:0/18:0) [plastoglobuli] | several | 2.3.1.- | ATShahdara_3G36000 | -
PES_pg78_EXP_1: phytyl ester synthase | [FA0706] 18:0-acp [Stearoyl-(acyl-carrier-protein)] [chloroplast] + [GL0201] DG(16:1(7Z)_16:0) [chloroplastMembrane] → holo-[acyl-carrier-protein] [chloroplast] + [GL0301] TG(16:1(7Z)/16:0/18:0) [plastoglobuli] | several | 2.3.1.- | ATShahdara_1G49950 | -
PES_pg78_EXP_2: phytyl ester synthase | [FA0706] 18:0-acp [Stearoyl-(acyl-carrier-protein)] [chloroplast] + [GL0201] DG(16:1(7Z)_16:0) [chloroplastMembrane] → holo-[acyl-carrier-protein] [chloroplast] + [GL0301] TG(16:1(7Z)/16:0/18:0) [plastoglobuli] | several | 2.3.1.- | ATShahdara_3G36000 | -
PES_pg79_EXP_1: phytyl ester synthase | [FA0706] 18:0-acp [Stearoyl-(acyl-carrier-protein)] [chloroplast] + [GL0201] DG(16:1(7Z)/16:1(7Z)) [chloroplastMembrane] → holo-[acyl-carrier-protein] [chloroplast] + [GL0301] TG(16:1(7Z)/16:1(7Z)/18:0) [plastoglobuli] | several | 2.3.1.- | ATShahdara_1G49950 | -
PES_pg79_EXP_2: phytyl ester synthase | [FA0706] 18:0-acp [Stearoyl-(acyl-carrier-protein)] [chloroplast] + [GL0201] DG(16:1(7Z)/16:1(7Z)) [chloroplastMembrane] → holo-[acyl-carrier-protein] [chloroplast] + [GL0301] TG(16:1(7Z)/16:1(7Z)/18:0) [plastoglobuli] | several | 2.3.1.- | ATShahdara_3G36000 | -
PES_pg7_EXP_1: phytyl ester synthase | [FA0706] 16:0-acp [Hexadecanoyl-[acyl-carrier-protein]] [chloroplast] + [GL0201] DG(18:1(9Z)/16:0), prokaryotic [chloroplastMembrane] → holo-[acyl-carrier-protein] [chloroplast] + [GL0301] TG(16:0_16:0_18:1(9Z)) [plastoglobuli] | several | 2.3.1.- | ATShahdara_1G49950 | -
PES_pg7_EXP_2: phytyl ester synthase | [FA0706] 16:0-acp [Hexadecanoyl-[acyl-carrier-protein]] [chloroplast] + [GL0201] DG(18:1(9Z)/16:0), prokaryotic [chloroplastMembrane] → holo-[acyl-carrier-protein] [chloroplast] + [GL0301] TG(16:0_16:0_18:1(9Z)) [plastoglobuli] | several | 2.3.1.- | ATShahdara_3G36000 | -
PES_pg80_EXP_1: phytyl ester synthase | [FA0706] 18:0-acp [Stearoyl-(acyl-carrier-protein)] [chloroplast] + [GL0201] DG(16:1(7Z)_16:2(7Z,10Z)) [chloroplastMembrane] → holo-[acyl-carrier-protein] [chloroplast] + [GL0301] TG(16:1(7Z)/16:2(7Z,10Z)/18:0) [plastoglobuli] | several | 2.3.1.- | ATShahdara_1G49950 | -
PES_pg80_EXP_2: phytyl ester synthase | [FA0706] 18:0-acp [Stearoyl-(acyl-carrier-protein)] [chloroplast] + [GL0201] DG(16:1(7Z)_16:2(7Z,10Z)) [chloroplastMembrane] → holo-[acyl-carrier-protein] [chloroplast] + [GL0301] TG(16:1(7Z)/16:2(7Z,10Z)/18:0) [plastoglobuli] | several | 2.3.1.- | ATShahdara_3G36000 | -
PES_pg81_EXP_1: phytyl ester synthase | [FA0706] 18:0-acp [Stearoyl-(acyl-carrier-protein)] [chloroplast] + [GL0201] DG(16:2(7Z,10Z)/16:2(7Z,10Z)) [chloroplastMembrane] → holo-[acyl-carrier-protein] [chloroplast] + [GL0301] TG(16:2(7Z,10Z)/16:2(7Z,10Z)/18:0) [plastoglobuli] | several | 2.3.1.- | ATShahdara_1G49950 | -
PES_pg81_EXP_2: phytyl ester synthase | [FA0706] 18:0-acp [Stearoyl-(acyl-carrier-protein)] [chloroplast] + [GL0201] DG(16:2(7Z,10Z)/16:2(7Z,10Z)) [chloroplastMembrane] → holo-[acyl-carrier-protein] [chloroplast] + [GL0301] TG(16:2(7Z,10Z)/16:2(7Z,10Z)/18:0) [plastoglobuli] | several | 2.3.1.- | ATShahdara_3G36000 | -
PES_pg82_EXP_1: phytyl ester synthase | [FA0706] 18:0-acp [Stearoyl-(acyl-carrier-protein)] [chloroplast] + [GL0201] DG(16:2(7Z,10Z)/16:3(7Z,10Z,13Z)) [chloroplastMembrane] → holo-[acyl-carrier-protein] [chloroplast] + [GL0301] TG(16:2(7Z,10Z)/16:3(7Z,10Z,13Z)/18:0) [plastoglobuli] | several | 2.3.1.- | ATShahdara_1G49950 | -
PES_pg82_EXP_2: phytyl ester synthase | [FA0706] 18:0-acp [Stearoyl-(acyl-carrier-protein)] [chloroplast] + [GL0201] DG(16:2(7Z,10Z)/16:3(7Z,10Z,13Z)) [chloroplastMembrane] → holo-[acyl-carrier-protein] [chloroplast] + [GL0301] TG(16:2(7Z,10Z)/16:3(7Z,10Z,13Z)/18:0) [plastoglobuli] | several | 2.3.1.- | ATShahdara_3G36000 | -
PES_pg83_EXP_1: phytyl ester synthase | [FA0706] 18:0-acp [Stearoyl-(acyl-carrier-protein)] [chloroplast] + [GL0201] DG(18:1(9Z)/16:0), prokaryotic [chloroplastMembrane] → holo-[acyl-carrier-protein] [chloroplast] + [GL0301] TG(18:1(9Z)/16:0/18:0) [plastoglobuli] | several | 2.3.1.- | ATShahdara_1G49950 | -
PES_pg83_EXP_2: phytyl ester synthase | [FA0706] 18:0-acp [Stearoyl-(acyl-carrier-protein)] [chloroplast] + [GL0201] DG(18:1(9Z)/16:0), prokaryotic [chloroplastMembrane] → holo-[acyl-carrier-protein] [chloroplast] + [GL0301] TG(18:1(9Z)/16:0/18:0) [plastoglobuli] | several | 2.3.1.- | ATShahdara_3G36000 | -
PES_pg84_EXP_1: phytyl ester synthase | [FA0706] 18:0-acp [Stearoyl-(acyl-carrier-protein)] [chloroplast] + [GL0201] DG(18:1(9Z)/16:1(7Z)), prokaryotic [chloroplastMembrane] → holo-[acyl-carrier-protein] [chloroplast] + [GL0301] TG(18:1(9Z)/16:1(7Z)/18:0) [plastoglobuli] | several | 2.3.1.- | ATShahdara_1G49950 | -
PES_pg84_EXP_2: phytyl ester synthase | [FA0706] 18:0-acp [Stearoyl-(acyl-carrier-protein)] [chloroplast] + [GL0201] DG(18:1(9Z)/16:1(7Z)), prokaryotic [chloroplastMembrane] → holo-[acyl-carrier-protein] [chloroplast] + [GL0301] TG(18:1(9Z)/16:1(7Z)/18:0) [plastoglobuli] | several | 2.3.1.- | ATShahdara_3G36000 | -
PES_pg85_EXP_1: phytyl ester synthase | [FA0706] 18:0-acp [Stearoyl-(acyl-carrier-protein)] [chloroplast] + [GL0201] DG(16:0/18:3(9Z,12Z,15Z)), eukaryotic [chloroplastMembrane] → holo-[acyl-carrier-protein] [chloroplast] + [GL0301] TG(16:0/18:3(9Z,12Z,15Z)/18:0) [plastoglobuli] | several | 2.3.1.- | ATShahdara_1G49950 | -
PES_pg85_EXP_2: phytyl ester synthase | [FA0706] 18:0-acp [Stearoyl-(acyl-carrier-protein)] [chloroplast] + [GL0201] DG(16:0/18:3(9Z,12Z,15Z)), eukaryotic [chloroplastMembrane] → holo-[acyl-carrier-protein] [chloroplast] + [GL0301] TG(16:0/18:3(9Z,12Z,15Z)/18:0) [plastoglobuli] | several | 2.3.1.- | ATShahdara_3G36000 | -
PES_pg86_EXP_1: phytyl ester synthase | [FA0706] 18:0-acp [Stearoyl-(acyl-carrier-protein)] [chloroplast] + [GL0201] DG(18:1(9Z)/16:2(7Z,10Z)), prokaryotic [chloroplastMembrane] → holo-[acyl-carrier-protein] [chloroplast] + [GL0301] TG(18:1(9Z)/16:2(7Z,10Z)/18:0) [plastoglobuli] | several | 2.3.1.- | ATShahdara_1G49950 | -
PES_pg86_EXP_2: phytyl ester synthase | [FA0706] 18:0-acp [Stearoyl-(acyl-carrier-protein)] [chloroplast] + [GL0201] DG(18:1(9Z)/16:2(7Z,10Z)), prokaryotic [chloroplastMembrane] → holo-[acyl-carrier-protein] [chloroplast] + [GL0301] TG(18:1(9Z)/16:2(7Z,10Z)/18:0) [plastoglobuli] | several | 2.3.1.- | ATShahdara_3G36000 | -
PES_pg87_EXP_1: phytyl ester synthase | [FA0706] 18:0-acp [Stearoyl-(acyl-carrier-protein)] [chloroplast] + [GL0201] DG(18:2(9Z,12Z)/16:1(7Z)), prokaryotic [chloroplastMembrane] → holo-[acyl-carrier-protein] [chloroplast] + [GL0301] TG(18:2(9Z,12Z)/16:1(7Z)/18:0) [plastoglobuli] | several | 2.3.1.- | ATShahdara_1G49950 | -
PES_pg87_EXP_2: phytyl ester synthase | [FA0706] 18:0-acp [Stearoyl-(acyl-carrier-protein)] [chloroplast] + [GL0201] DG(18:2(9Z,12Z)/16:1(7Z)), prokaryotic [chloroplastMembrane] → holo-[acyl-carrier-protein] [chloroplast] + [GL0301] TG(18:2(9Z,12Z)/16:1(7Z)/18:0) [plastoglobuli] | several | 2.3.1.- | ATShahdara_3G36000 | -
PES_pg88_EXP_1: phytyl ester synthase | [FA0706] 18:0-acp [Stearoyl-(acyl-carrier-protein)] [chloroplast] + [GL0201] DG(18:2(9Z,12Z)/16:2(7Z,10Z)), prokaryotic [chloroplastMembrane] → holo-[acyl-carrier-protein] [chloroplast] + [GL0301] TG(18:2(9Z,12Z)/16:2(7Z,10Z)/18:0) [plastoglobuli] | several | 2.3.1.- | ATShahdara_1G49950 | -
PES_pg88_EXP_2: phytyl ester synthase | [FA0706] 18:0-acp [Stearoyl-(acyl-carrier-protein)] [chloroplast] + [GL0201] DG(18:2(9Z,12Z)/16:2(7Z,10Z)), prokaryotic [chloroplastMembrane] → holo-[acyl-carrier-protein] [chloroplast] + [GL0301] TG(18:2(9Z,12Z)/16:2(7Z,10Z)/18:0) [plastoglobuli] | several | 2.3.1.- | ATShahdara_3G36000 | -
PES_pg89_EXP_1: phytyl ester synthase | [FA0706] 18:0-acp [Stearoyl-(acyl-carrier-protein)] [chloroplast] + [GL0201] DG(18:2(9Z,12Z)/16:3(7Z,10Z,13Z)), prokaryotic [chloroplastMembrane] → holo-[acyl-carrier-protein] [chloroplast] + [GL0301] TG(18:2(9Z,12Z)/16:3(7Z,10Z,13Z)/18:0) [plastoglobuli] | several | 2.3.1.- | ATShahdara_1G49950 | -
PES_pg89_EXP_2: phytyl ester synthase | [FA0706] 18:0-acp [Stearoyl-(acyl-carrier-protein)] [chloroplast] + [GL0201] DG(18:2(9Z,12Z)/16:3(7Z,10Z,13Z)), prokaryotic [chloroplastMembrane] → holo-[acyl-carrier-protein] [chloroplast] + [GL0301] TG(18:2(9Z,12Z)/16:3(7Z,10Z,13Z)/18:0) [plastoglobuli] | several | 2.3.1.- | ATShahdara_3G36000 | -
PES_pg8_EXP_1: phytyl ester synthase | [FA0706] 16:0-acp [Hexadecanoyl-[acyl-carrier-protein]] [chloroplast] + [GL0201] DG(18:1(9Z)/16:1(7Z)), prokaryotic [chloroplastMembrane] → holo-[acyl-carrier-protein] [chloroplast] + [GL0301] TG(16:0_16:1(7Z)_18:1(9Z)) [plastoglobuli] | several | 2.3.1.- | ATShahdara_1G49950 | -
PES_pg8_EXP_2: phytyl ester synthase | [FA0706] 16:0-acp [Hexadecanoyl-[acyl-carrier-protein]] [chloroplast] + [GL0201] DG(18:1(9Z)/16:1(7Z)), prokaryotic [chloroplastMembrane] → holo-[acyl-carrier-protein] [chloroplast] + [GL0301] TG(16:0_16:1(7Z)_18:1(9Z)) [plastoglobuli] | several | 2.3.1.- | ATShahdara_3G36000 | -
PES_pg90_EXP_1: phytyl ester synthase | [FA0706] 18:0-acp [Stearoyl-(acyl-carrier-protein)] [chloroplast] + [GL0201] DG(18:3(9Z,12Z,15Z)/16:2(7Z,10Z)), prokaryotic [chloroplastMembrane] → holo-[acyl-carrier-protein] [chloroplast] + [GL0301] TG(18:3(9Z,12Z,15Z)/16:2(7Z,10Z)/18:0) [plastoglobuli] | several | 2.3.1.- | ATShahdara_1G49950 | -
PES_pg90_EXP_2: phytyl ester synthase | [FA0706] 18:0-acp [Stearoyl-(acyl-carrier-protein)] [chloroplast] + [GL0201] DG(18:3(9Z,12Z,15Z)/16:2(7Z,10Z)), prokaryotic [chloroplastMembrane] → holo-[acyl-carrier-protein] [chloroplast] + [GL0301] TG(18:3(9Z,12Z,15Z)/16:2(7Z,10Z)/18:0) [plastoglobuli] | several | 2.3.1.- | ATShahdara_3G36000 | -
PES_pg91_EXP_1: phytyl ester synthase | [FA0706] 18:0-acp [Stearoyl-(acyl-carrier-protein)] [chloroplast] + [GL0201] DG(18:3(9Z,12Z,15Z)/16:3(7Z,10Z,13Z)), prokaryotic [chloroplastMembrane] → holo-[acyl-carrier-protein] [chloroplast] + [GL0301] TG(18:3(9Z,12Z,15Z)/16:3(7Z,10Z,13Z)/18:0) [plastoglobuli] | several | 2.3.1.- | ATShahdara_1G49950 | -
PES_pg91_EXP_2: phytyl ester synthase | [FA0706] 18:0-acp [Stearoyl-(acyl-carrier-protein)] [chloroplast] + [GL0201] DG(18:3(9Z,12Z,15Z)/16:3(7Z,10Z,13Z)), prokaryotic [chloroplastMembrane] → holo-[acyl-carrier-protein] [chloroplast] + [GL0301] TG(18:3(9Z,12Z,15Z)/16:3(7Z,10Z,13Z)/18:0) [plastoglobuli] | several | 2.3.1.- | ATShahdara_3G36000 | -
PES_pg92_EXP_1: phytyl ester synthase | [FA0706] 18:0-acp [Stearoyl-(acyl-carrier-protein)] [chloroplast] + [GL0201] DG(18:1(9Z)_18:2(9Z,12Z)) [chloroplastMembrane] → holo-[acyl-carrier-protein] [chloroplast] + [GL0301] TG(18:1(9Z)/18:2(9Z,12Z)/18:0) [plastoglobuli] | several | 2.3.1.- | ATShahdara_1G49950 | -
PES_pg92_EXP_2: phytyl ester synthase | [FA0706] 18:0-acp [Stearoyl-(acyl-carrier-protein)] [chloroplast] + [GL0201] DG(18:1(9Z)_18:2(9Z,12Z)) [chloroplastMembrane] → holo-[acyl-carrier-protein] [chloroplast] + [GL0301] TG(18:1(9Z)/18:2(9Z,12Z)/18:0) [plastoglobuli] | several | 2.3.1.- | ATShahdara_3G36000 | -
PES_pg93_EXP_1: phytyl ester synthase | [FA0706] 18:0-acp [Stearoyl-(acyl-carrier-protein)] [chloroplast] + [GL0201] DG(18:2(9Z,12Z)/18:2(9Z,12Z)) [chloroplastMembrane] → holo-[acyl-carrier-protein] [chloroplast] + [GL0301] TG(18:2(9Z,12Z)/18:2(9Z,12Z)/18:0) [plastoglobuli] | several | 2.3.1.- | ATShahdara_1G49950 | -
PES_pg93_EXP_2: phytyl ester synthase | [FA0706] 18:0-acp [Stearoyl-(acyl-carrier-protein)] [chloroplast] + [GL0201] DG(18:2(9Z,12Z)/18:2(9Z,12Z)) [chloroplastMembrane] → holo-[acyl-carrier-protein] [chloroplast] + [GL0301] TG(18:2(9Z,12Z)/18:2(9Z,12Z)/18:0) [plastoglobuli] | several | 2.3.1.- | ATShahdara_3G36000 | -
PES_pg94_EXP_1: phytyl ester synthase | [FA0706] 18:0-acp [Stearoyl-(acyl-carrier-protein)] [chloroplast] + [GL0201] DG(18:2(9Z,12Z)_18:3(9Z,12Z,15Z)) [chloroplastMembrane] → holo-[acyl-carrier-protein] [chloroplast] + [GL0301] TG(18:2(9Z,12Z)/18:3(9Z,12Z,15Z)/18:0) [plastoglobuli] | several | 2.3.1.- | ATShahdara_1G49950 | -
PES_pg94_EXP_2: phytyl ester synthase | [FA0706] 18:0-acp [Stearoyl-(acyl-carrier-protein)] [chloroplast] + [GL0201] DG(18:2(9Z,12Z)_18:3(9Z,12Z,15Z)) [chloroplastMembrane] → holo-[acyl-carrier-protein] [chloroplast] + [GL0301] TG(18:2(9Z,12Z)/18:3(9Z,12Z,15Z)/18:0) [plastoglobuli] | several | 2.3.1.- | ATShahdara_3G36000 | -
PES_pg95_EXP_1: phytyl ester synthase | [FA0706] 18:0-acp [Stearoyl-(acyl-carrier-protein)] [chloroplast] + [GL0201] DG(18:3(9Z,12Z,15Z)/18:3(9Z,12Z,15Z)) [chloroplastMembrane] → holo-[acyl-carrier-protein] [chloroplast] + [GL0301] TG(18:3(9Z,12Z,15Z)/18:3(9Z,12Z,15Z)/18:0) [plastoglobuli] | several | 2.3.1.- | ATShahdara_1G49950 | -
PES_pg95_EXP_2: phytyl ester synthase | [FA0706] 18:0-acp [Stearoyl-(acyl-carrier-protein)] [chloroplast] + [GL0201] DG(18:3(9Z,12Z,15Z)/18:3(9Z,12Z,15Z)) [chloroplastMembrane] → holo-[acyl-carrier-protein] [chloroplast] + [GL0301] TG(18:3(9Z,12Z,15Z)/18:3(9Z,12Z,15Z)/18:0) [plastoglobuli] | several | 2.3.1.- | ATShahdara_3G36000 | -
PES_pg96_EXP_1: phytyl ester synthase | [FA0706] 18:1(9Z)-acp [Oleoyl-(acyl-carrier-protein)] [chloroplast] + [GL0201] DG(16:0/16:0) [chloroplastMembrane] → holo-[acyl-carrier-protein] [chloroplast] + [GL0301] TG(16:0_16:0_18:1(9Z)) [plastoglobuli] | several | 2.3.1.- | ATShahdara_1G49950 | -
PES_pg96_EXP_2: phytyl ester synthase | [FA0706] 18:1(9Z)-acp [Oleoyl-(acyl-carrier-protein)] [chloroplast] + [GL0201] DG(16:0/16:0) [chloroplastMembrane] → holo-[acyl-carrier-protein] [chloroplast] + [GL0301] TG(16:0_16:0_18:1(9Z)) [plastoglobuli] | several | 2.3.1.- | ATShahdara_3G36000 | -
PES_pg97_EXP_1: phytyl ester synthase | [FA0706] 18:1(9Z)-acp [Oleoyl-(acyl-carrier-protein)] [chloroplast] + [GL0201] DG(16:1(7Z)_16:0) [chloroplastMembrane] → holo-[acyl-carrier-protein] [chloroplast] + [GL0301] TG(16:0_16:1(7Z)_18:1(9Z)) [plastoglobuli] | several | 2.3.1.- | ATShahdara_1G49950 | -
PES_pg97_EXP_2: phytyl ester synthase | [FA0706] 18:1(9Z)-acp [Oleoyl-(acyl-carrier-protein)] [chloroplast] + [GL0201] DG(16:1(7Z)_16:0) [chloroplastMembrane] → holo-[acyl-carrier-protein] [chloroplast] + [GL0301] TG(16:0_16:1(7Z)_18:1(9Z)) [plastoglobuli] | several | 2.3.1.- | ATShahdara_3G36000 | -
PES_pg98_EXP_1: phytyl ester synthase | [FA0706] 18:1(9Z)-acp [Oleoyl-(acyl-carrier-protein)] [chloroplast] + [GL0201] DG(16:1(7Z)/16:1(7Z)) [chloroplastMembrane] → holo-[acyl-carrier-protein] [chloroplast] + [GL0301] TG(16:1(7Z)_16:1(7Z)_18:1(9Z)) [plastoglobuli] | several | 2.3.1.- | ATShahdara_1G49950 | -
PES_pg98_EXP_2: phytyl ester synthase | [FA0706] 18:1(9Z)-acp [Oleoyl-(acyl-carrier-protein)] [chloroplast] + [GL0201] DG(16:1(7Z)/16:1(7Z)) [chloroplastMembrane] → holo-[acyl-carrier-protein] [chloroplast] + [GL0301] TG(16:1(7Z)_16:1(7Z)_18:1(9Z)) [plastoglobuli] | several | 2.3.1.- | ATShahdara_3G36000 | -
PES_pg99_EXP_1: phytyl ester synthase | [FA0706] 18:1(9Z)-acp [Oleoyl-(acyl-carrier-protein)] [chloroplast] + [GL0201] DG(16:1(7Z)_16:2(7Z,10Z)) [chloroplastMembrane] → holo-[acyl-carrier-protein] [chloroplast] + [GL0301] TG(16:1(7Z)_16:2(7Z,10Z)_18:1(9Z)) [plastoglobuli] | several | 2.3.1.- | ATShahdara_1G49950 | -
PES_pg99_EXP_2: phytyl ester synthase | [FA0706] 18:1(9Z)-acp [Oleoyl-(acyl-carrier-protein)] [chloroplast] + [GL0201] DG(16:1(7Z)_16:2(7Z,10Z)) [chloroplastMembrane] → holo-[acyl-carrier-protein] [chloroplast] + [GL0301] TG(16:1(7Z)_16:2(7Z,10Z)_18:1(9Z)) [plastoglobuli] | several | 2.3.1.- | ATShahdara_3G36000 | -
PES_pg9_EXP_1: phytyl ester synthase | [FA0706] 16:0-acp [Hexadecanoyl-[acyl-carrier-protein]] [chloroplast] + [GL0201] DG(16:0/18:3(9Z,12Z,15Z)), eukaryotic [chloroplastMembrane] → holo-[acyl-carrier-protein] [chloroplast] + [GL0301] TG(16:0_16:0_18:3(9Z,12Z,15Z)) [plastoglobuli] | several | 2.3.1.- | ATShahdara_1G49950 | -
PES_pg9_EXP_2: phytyl ester synthase | [FA0706] 16:0-acp [Hexadecanoyl-[acyl-carrier-protein]] [chloroplast] + [GL0201] DG(16:0/18:3(9Z,12Z,15Z)), eukaryotic [chloroplastMembrane] → holo-[acyl-carrier-protein] [chloroplast] + [GL0301] TG(16:0_16:0_18:3(9Z,12Z,15Z)) [plastoglobuli] | several | 2.3.1.- | ATShahdara_3G36000 | -